Sulfur relay system - Corallococcus macrosporus DSM 14697
KEGG pathway mmas04122
Organism: Corallococcus macrosporus DSM 14697 (Prokaryotes > Bacteria > Myxococcota > Corallococcus)
The steps and any description are KEGG's general ones. This genome's genes are matched to them by orthology.
Class: Genetic Information Processing > Folding, sorting and degradation

## Interactions and regulation (reference wiring, genes placed by orthology)
Key: -> activation, -| inhibition, => induced expression, =| repressed expression, --- binding, -+- dissociation, ..> indirect effect, -/- lost interaction, ... state change.
MYMAC_004879 [iscS]/MYMAC_002933 [iscS] -> MYMAC_003163 [tusA]
MYMAC_003989 [moaD]/MYMAC_002525 [moaX] --- MYMAC_001616 [moeB] group (MYMAC_001616 [moeB], MYMAC_003988 [moeB], MYMAC_003991 [moeB], MYMAC_002549 [moeZR], MYMAC_000189 [moeZR])
MYMAC_003989 [moaD]/MYMAC_002525 [moaX] -> MYMAC_002525 [moaX]
MYMAC_004879 [iscS]/MYMAC_002933 [iscS] -> MYMAC_001616 [moeB] group

## Genes
MYMAC_004879: cysteine desulfurase [K04487; EC 2.8.1.7]
MYMAC_002933: cysteine desulfurase [K04487; EC 2.8.1.7]
MYMAC_003163: hypothetical protein [K04085; EC 2.8.1.-]
MYMAC_003441: tRNA(5-methylaminomethyl-2-thiouridine)-methyltransferase [K00566; EC 2.8.1.13]
MYMAC_004143: cyclic pyranopterin phosphate synthase MoaA [K03639; EC 4.1.99.22]
MYMAC_000328: radical SAM protein [K03639; EC 4.1.99.22]
MYMAC_003989: molybdopterin synthase sulfur carrier subunit [K03636]
MYMAC_002525: molybdenum cofactor biosynthesis protein MoaE [K21142; EC 2.8.1.12]
MYMAC_001616: thiazole biosynthesis protein ThiF [K21029; EC 2.7.7.80]
MYMAC_003988: hypothetical protein [K21029; EC 2.7.7.80]
MYMAC_003991: thiazole biosynthesis protein ThiF [K21029; EC 2.7.7.80]
MYMAC_002549: molybdopterin biosynthesis protein MoeB [K21147; EC 2.7.7.80, 2.7.7.-, 2.8.1.11, 2.8.1.-]
MYMAC_000189: sulfurtransferase [K21147; EC 2.7.7.80, 2.7.7.-, 2.8.1.11, 2.8.1.-]
MYMAC_002012: molybdenum cofactor biosynthesis protein MoaC [K03637; EC 4.6.1.17]
MYMAC_002734: molybdenum cofactor biosynthesis protein [K03638; EC 2.7.7.75]
